Pentose phosphate pathway in an organism or community that the file does not name
Subsystem of CL_bin_1_pep (JianfengLiu1/Biohydrogen_GEMs_iMeta), a genome-scale metabolic model of an organism or community that the file does not name. It holds 13 reactions and 13 genes.
The model file names no subsystems; reactions are grouped by the subsystem or pathway that their identifiers have in BiGG, VMH, KEGG or MetaCyc, so a group may be only a fragment of its pathway.

1. 2-dehydro-3-deoxy-phosphogluconate aldolase, EC 4.1.2.14, 4.1.2.55
   2-Dehydro-3-deoxy-D-gluconate 6-phosphate → Glyceraldehyde 3-phosphate + Pyruvate  (cytosol)
   Genes: CL_bin_1_GM000059

2. Transaldolase, EC 2.2.1.2
   Glyceraldehyde 3-phosphate + Sedoheptulose 7-phosphate ⇌ D-Erythrose 4-phosphate + D-Fructose 6-phosphate  (cytosol)
   Genes: CL_bin_1_GM000153

3. Sedoheptulose 1,7-bisphosphate D-glyceraldehyde-3-phosphate-lyase, EC 4.1.2.13
   Sedoheptulose 1,7-bisphosphate ⇌ Dihydroxyacetone phosphate + D-Erythrose 4-phosphate  (cytosol)
   Genes: CL_bin_1_GM001734

4. Transketolase, EC 2.2.1.1
   D-Erythrose 4-phosphate + D-Xylulose 5-phosphate ⇌ D-Fructose 6-phosphate + Glyceraldehyde 3-phosphate  (cytosol)
   Genes: CL_bin_1_GM001287

5. Transketolase, EC 2.2.1.1
   Alpha-D-Ribose 5-phosphate + D-Xylulose 5-phosphate ⇌ Glyceraldehyde 3-phosphate + Sedoheptulose 7-phosphate  (cytosol)
   Genes: CL_bin_1_GM001287

6. Phosphofructokinase (s7p), EC 2.7.1.11
   ATP + Sedoheptulose 7-phosphate → ADP + H+ + Sedoheptulose 1,7-bisphosphate  (cytosol)
   Genes: CL_bin_1_GM000926 or CL_bin_1_GM002153

7. Glucose 6-phosphate dehydrogenase, EC 1.1.1.363, 1.1.1.49
   D-Glucose 6-phosphate + NADP+ ⇌ 6-phospho-D-glucono-1,5-lactone + H+ + NADPH  (cytosol)
   Genes: CL_bin_1_GM002234

8. 6-phosphogluconolactonase, EC 3.1.1.31
   6-phospho-D-glucono-1,5-lactone + H2O → 6-Phospho-D-gluconate + H+  (cytosol)
   Genes: CL_bin_1_GM000996 or CL_bin_1_GM002235

9. Phosphogluconate dehydrogenase, EC 1.1.1.351, 1.1.1.44
   6-Phospho-D-gluconate + NADP+ → CO2 + NADPH + D-Ribulose 5-phosphate  (cytosol)
   Genes: CL_bin_1_GM000721

10. Ribulose 5-phosphate 3-epimerase, EC 5.1.3.1
   D-Ribulose 5-phosphate ⇌ D-Xylulose 5-phosphate  (cytosol)
   Genes: CL_bin_1_GM000301

11. Ribose-5-phosphate isomerase, EC 5.3.1.6
   Alpha-D-Ribose 5-phosphate ⇌ D-Ribulose 5-phosphate  (cytosol)
   Genes: CL_bin_1_GM000869

12. Glucose 6 phosphate isomerase, EC 5.1.3.15, 5.3.1.9
   D-Glucose 6-phosphate ⇌ Beta D glucose 6 phosphate  (cytosol)
   Genes: CL_bin_1_GM000623

13. Beta-D-Glucose-6-phosphate NADP+ 1-oxoreductase, EC 1.1.1.363, 1.1.1.49
   Beta D glucose 6 phosphate + NADP+ → 6-phospho-D-glucono-1,5-lactone + H+ + NADPH  (cytosol)
   Genes: CL_bin_1_GM002234

Genes: CL_bin_1_GM000059, CL_bin_1_GM001734, CL_bin_1_GM002234, CL_bin_1_GM000623, CL_bin_1_GM000721, CL_bin_1_GM000926, CL_bin_1_GM002153, CL_bin_1_GM000996, CL_bin_1_GM002235, CL_bin_1_GM000301, CL_bin_1_GM000869, CL_bin_1_GM000153, CL_bin_1_GM001287